A KEGG organism pathway
Organism: Macrosteles quadrilineatus (aster leafhopper) (Eukaryotes > Animals > Insects > other Insecta) (part 1 of 10)
Projected from a reference pathway through KEGG orthologs, so not all of it need apply to this organism.

Reaction sequence 1:
(1) Acetyl-[acyl-carrier protein] + Malonyl-[acyl-carrier protein] <=> Acetoacetyl-[acp]. Acetyl-[acyl-carrier protein] + Malonyl-[acyl-carrier protein] <=> Acetoacetyl-[acp] + CO2 + Acyl-carrier protein (R04355, EC 2.3.1.179, 2.3.1.85). Catalysed by fatty acid synthase, animal type: 128997761, 128997794, 128998038, 129002846, 129003878; 3-oxoacyl-[acyl-carrier-protein] synthase II: 128986241, 129004943.
(2) Acetoacetyl-[acp] <=> (3R)-3-Hydroxybutanoyl-[acyl-carrier protein]. (3R)-3-Hydroxybutanoyl-[acyl-carrier protein] + NADP+ <=> Acetoacetyl-[acp] + NADPH + H+ (R04533, EC 2.3.1.85). Catalysed by fatty acid synthase, animal type: 128997761, 128997794, 128998038, 129002846, 129003878.
(3) (3R)-3-Hydroxybutanoyl-[acyl-carrier protein] <=> But-2-enoyl-[acyl-carrier protein]. (3R)-3-Hydroxybutanoyl-[acyl-carrier protein] <=> But-2-enoyl-[acyl-carrier protein] + H2O (R04428, EC 2.3.1.85, 4.2.1.-). Catalysed by fatty acid synthase, animal type: 128997761, 128997794, 128998038, 129002846, 129003878; 3-hydroxyacyl-thioester dehydratase, animal type: 128989252.
(4) But-2-enoyl-[acyl-carrier protein] <=> Butyryl-[acp]. Butyryl-[acp] + NADP+ <=> But-2-enoyl-[acyl-carrier protein] + NADPH + H+ (R04430, EC 2.3.1.85, 1.3.1.-). Catalysed by fatty acid synthase, animal type: 128997761, 128997794, 128998038, 129002846, 129003878; mitochondrial enoyl-[acyl-carrier protein] reductase / trans-2-enoyl-CoA reductase: 128990210, 128990268, 129005947.
(5) Butyryl-[acp] + Malonyl-[acyl-carrier protein] <=> 3-Oxohexanoyl-[acp]. Butyryl-[acp] + Malonyl-[acyl-carrier protein] <=> 3-Oxohexanoyl-[acp] + CO2 + Acyl-carrier protein (R04952, EC 2.3.1.179, 2.3.1.85). Catalysed by fatty acid synthase, animal type: 128997761, 128997794, 128998038, 129002846, 129003878; 3-oxoacyl-[acyl-carrier-protein] synthase II: 128986241, 129004943.
(6) 3-Oxohexanoyl-[acp] <=> (3R)-3-Hydroxyhexanoyl-[acyl-carrier protein]. (3R)-3-Hydroxyhexanoyl-[acyl-carrier protein] + NADP+ <=> 3-Oxohexanoyl-[acp] + NADPH + H+ (R04953, EC 2.3.1.85). Catalysed by fatty acid synthase, animal type: 128997761, 128997794, 128998038, 129002846, 129003878.
(7) (3R)-3-Hydroxyhexanoyl-[acyl-carrier protein] <=> trans-Hex-2-enoyl-[acp]. (3R)-3-Hydroxyhexanoyl-[acyl-carrier protein] <=> trans-Hex-2-enoyl-[acp] + H2O (R04954, EC 2.3.1.85, 4.2.1.-). Catalysed by fatty acid synthase, animal type: 128997761, 128997794, 128998038, 129002846, 129003878; 3-hydroxyacyl-thioester dehydratase, animal type: 128989252.
(8) trans-Hex-2-enoyl-[acp] <=> Hexanoyl-[acp]. Hexanoyl-[acp] + NADP+ <=> trans-Hex-2-enoyl-[acp] + NADPH + H+ (R04956, EC 2.3.1.85, 1.3.1.-). Catalysed by fatty acid synthase, animal type: 128997761, 128997794, 128998038, 129002846, 129003878; mitochondrial enoyl-[acyl-carrier protein] reductase / trans-2-enoyl-CoA reductase: 128990210, 128990268, 129005947.
(9) Hexanoyl-[acp] + Malonyl-[acyl-carrier protein] <=> 3-Oxooctanoyl-[acp]. Hexanoyl-[acp] + Malonyl-[acyl-carrier protein] <=> 3-Oxooctanoyl-[acp] + CO2 + Acyl-carrier protein (R04957, EC 2.3.1.179, 2.3.1.85). Catalysed by fatty acid synthase, animal type: 128997761, 128997794, 128998038, 129002846, 129003878; 3-oxoacyl-[acyl-carrier-protein] synthase II: 128986241, 129004943.
(10) 3-Oxooctanoyl-[acp] <=> (3R)-3-Hydroxyoctanoyl-[acyl-carrier protein]. (3R)-3-Hydroxyoctanoyl-[acyl-carrier protein] + NADP+ <=> 3-Oxooctanoyl-[acp] + NADPH + H+ (R04536, EC 2.3.1.85). Catalysed by fatty acid synthase, animal type: 128997761, 128997794, 128998038, 129002846, 129003878.
(11) (3R)-3-Hydroxyoctanoyl-[acyl-carrier protein] <=> trans-Oct-2-enoyl-[acp]. (3R)-3-Hydroxyoctanoyl-[acyl-carrier protein] <=> trans-Oct-2-enoyl-[acp] + H2O (R04537, EC 2.3.1.85, 4.2.1.-). Catalysed by fatty acid synthase, animal type: 128997761, 128997794, 128998038, 129002846, 129003878; 3-hydroxyacyl-thioester dehydratase, animal type: 128989252.
(12) trans-Oct-2-enoyl-[acp] <=> Octanoyl-[acp]. Octanoyl-[acp] + NADP+ <=> trans-Oct-2-enoyl-[acp] + NADPH + H+ (R04959, EC 2.3.1.85, 1.3.1.-). Catalysed by fatty acid synthase, animal type: 128997761, 128997794, 128998038, 129002846, 129003878; mitochondrial enoyl-[acyl-carrier protein] reductase / trans-2-enoyl-CoA reductase: 128990210, 128990268, 129005947.
(13) Octanoyl-[acp] + Malonyl-[acyl-carrier protein] <=> 3-Oxodecanoyl-[acp]. Octanoyl-[acp] + Malonyl-[acyl-carrier protein] <=> 3-Oxodecanoyl-[acp] + CO2 + Acyl-carrier protein (R04960, EC 2.3.1.179, 2.3.1.85). Catalysed by fatty acid synthase, animal type: 128997761, 128997794, 128998038, 129002846, 129003878; 3-oxoacyl-[acyl-carrier-protein] synthase II: 128986241, 129004943.
(14) 3-Oxodecanoyl-[acp] <=> (3R)-3-Hydroxydecanoyl-[acyl-carrier protein]. (3R)-3-Hydroxydecanoyl-[acyl-carrier protein] + NADP+ <=> 3-Oxodecanoyl-[acp] + NADPH (R04534, EC 2.3.1.85). Catalysed by fatty acid synthase, animal type: 128997761, 128997794, 128998038, 129002846, 129003878.
(15) (3R)-3-Hydroxydecanoyl-[acyl-carrier protein] <=> trans-Dec-2-enoyl-[acp]. (3R)-3-Hydroxydecanoyl-[acyl-carrier protein] <=> trans-Dec-2-enoyl-[acp] + H2O (R04535, EC 2.3.1.85, 4.2.1.-). Catalysed by fatty acid synthase, animal type: 128997761, 128997794, 128998038, 129002846, 129003878; 3-hydroxyacyl-thioester dehydratase, animal type: 128989252.
(16) trans-Dec-2-enoyl-[acp] <=> Decanoyl-[acp]. Decanoyl-[acp] + NADP+ <=> trans-Dec-2-enoyl-[acp] + NADPH + H+ (R04962, EC 2.3.1.85, 1.3.1.-). Catalysed by fatty acid synthase, animal type: 128997761, 128997794, 128998038, 129002846, 129003878; mitochondrial enoyl-[acyl-carrier protein] reductase / trans-2-enoyl-CoA reductase: 128990210, 128990268, 129005947.
(17) Decanoyl-[acp] + Malonyl-[acyl-carrier protein] <=> 3-Oxododecanoyl-[acp]. Decanoyl-[acp] + Malonyl-[acyl-carrier protein] <=> 3-Oxododecanoyl-[acp] + CO2 + Acyl-carrier protein (R04963, EC 2.3.1.179, 2.3.1.85). Catalysed by fatty acid synthase, animal type: 128997761, 128997794, 128998038, 129002846, 129003878; 3-oxoacyl-[acyl-carrier-protein] synthase II: 128986241, 129004943.
(18) 3-Oxododecanoyl-[acp] <=> (3R)-3-Hydroxydodecanoyl-[acyl-carrier protein]. (3R)-3-Hydroxydodecanoyl-[acyl-carrier protein] + NADP+ <=> 3-Oxododecanoyl-[acp] + NADPH + H+ (R04964, EC 2.3.1.85). Catalysed by fatty acid synthase, animal type: 128997761, 128997794, 128998038, 129002846, 129003878.
(19) (3R)-3-Hydroxydodecanoyl-[acyl-carrier protein] <=> trans-Dodec-2-enoyl-[acp]. (3R)-3-Hydroxydodecanoyl-[acyl-carrier protein] <=> trans-Dodec-2-enoyl-[acp] + H2O (R04965, EC 2.3.1.85, 4.2.1.-). Catalysed by fatty acid synthase, animal type: 128997761, 128997794, 128998038, 129002846, 129003878; 3-hydroxyacyl-thioester dehydratase, animal type: 128989252.
(20) trans-Dodec-2-enoyl-[acp] <=> Dodecanoyl-[acyl-carrier protein]. Dodecanoyl-[acyl-carrier protein] + NADP+ <=> trans-Dodec-2-enoyl-[acp] + NADPH + H+ (R04725, EC 2.3.1.85, 1.3.1.-). Catalysed by fatty acid synthase, animal type: 128997761, 128997794, 128998038, 129002846, 129003878; mitochondrial enoyl-[acyl-carrier protein] reductase / trans-2-enoyl-CoA reductase: 128990210, 128990268, 129005947.
(21) Dodecanoyl-[acyl-carrier protein] + Malonyl-[acyl-carrier protein] <=> 3-Oxotetradecanoyl-[acp]. Dodecanoyl-[acyl-carrier protein] + Malonyl-[acyl-carrier protein] <=> 3-Oxotetradecanoyl-[acp] + CO2 + Acyl-carrier protein (R04726, EC 2.3.1.179, 2.3.1.85). Catalysed by fatty acid synthase, animal type: 128997761, 128997794, 128998038, 129002846, 129003878; 3-oxoacyl-[acyl-carrier-protein] synthase II: 128986241, 129004943.
(22) 3-Oxotetradecanoyl-[acp] <=> (3R)-3-Hydroxytetradecanoyl-[acyl-carrier protein]. (3R)-3-Hydroxytetradecanoyl-[acyl-carrier protein] + NADP+ <=> 3-Oxotetradecanoyl-[acp] + NADPH + H+ (R04566, EC 2.3.1.85). Catalysed by fatty acid synthase, animal type: 128997761, 128997794, 128998038, 129002846, 129003878.
(23) (3R)-3-Hydroxytetradecanoyl-[acyl-carrier protein] <=> trans-Tetradec-2-enoyl-[acp]. (3R)-3-Hydroxytetradecanoyl-[acyl-carrier protein] <=> trans-Tetradec-2-enoyl-[acp] + H2O (R04568, EC 2.3.1.85, 4.2.1.-). Catalysed by fatty acid synthase, animal type: 128997761, 128997794, 128998038, 129002846, 129003878; 3-hydroxyacyl-thioester dehydratase, animal type: 128989252.
(24) trans-Tetradec-2-enoyl-[acp] <=> Tetradecanoyl-[acp]. Tetradecanoyl-[acp] + NADP+ <=> trans-Tetradec-2-enoyl-[acp] + NADPH + H+ (R04967, EC 2.3.1.85, 1.3.1.-). Catalysed by fatty acid synthase, animal type: 128997761, 128997794, 128998038, 129002846, 129003878; mitochondrial enoyl-[acyl-carrier protein] reductase / trans-2-enoyl-CoA reductase: 128990210, 128990268, 129005947.
(25) Tetradecanoyl-[acp] + Malonyl-[acyl-carrier protein] <=> 3-Oxohexadecanoyl-[acp]. Tetradecanoyl-[acp] + Malonyl-[acyl-carrier protein] <=> 3-Oxohexadecanoyl-[acp] + CO2 + Acyl-carrier protein (R04968, EC 2.3.1.179, 2.3.1.85). Catalysed by fatty acid synthase, animal type: 128997761, 128997794, 128998038, 129002846, 129003878; 3-oxoacyl-[acyl-carrier-protein] synthase II: 128986241, 129004943.
(26) 3-Oxohexadecanoyl-[acp] <=> (3R)-3-Hydroxypalmitoyl-[acyl-carrier protein]. (3R)-3-Hydroxypalmitoyl-[acyl-carrier protein] + NADP+ <=> 3-Oxohexadecanoyl-[acp] + NADPH + H+ (R04543, EC 2.3.1.85). Catalysed by fatty acid synthase, animal type: 128997761, 128997794, 128998038, 129002846, 129003878.
(27) (3R)-3-Hydroxypalmitoyl-[acyl-carrier protein] <=> trans-Hexadec-2-enoyl-[acp]. (3R)-3-Hydroxypalmitoyl-[acyl-carrier protein] <=> trans-Hexadec-2-enoyl-[acp] + H2O (R04544, EC 2.3.1.85, 4.2.1.-). Catalysed by fatty acid synthase, animal type: 128997761, 128997794, 128998038, 129002846, 129003878; 3-hydroxyacyl-thioester dehydratase, animal type: 128989252.
(28) trans-Hexadec-2-enoyl-[acp] <=> Hexadecanoyl-[acp]. Hexadecanoyl-[acp] + NADP+ <=> trans-Hexadec-2-enoyl-[acp] + NADPH + H+ (R04970, EC 2.3.1.85, 1.3.1.-). Catalysed by fatty acid synthase, animal type: 128997761, 128997794, 128998038, 129002846, 129003878; mitochondrial enoyl-[acyl-carrier protein] reductase / trans-2-enoyl-CoA reductase: 128990210, 128990268, 129005947.

Reaction sequence 2:
(1) Palmitoyl-CoA <=> trans-Hexadec-2-enoyl-CoA. Palmitoyl-CoA + FAD <=> trans-Hexadec-2-enoyl-CoA + FADH2 (R01279, EC 1.3.8.7, 1.3.8.9). Catalysed by acyl-CoA dehydrogenase: Mcad (128994328); very long chain acyl-CoA dehydrogenase: Acadvl (128990136).
(2) trans-Hexadec-2-enoyl-CoA <=> (S)-3-Hydroxyhexadecanoyl-CoA. (S)-3-Hydroxyhexadecanoyl-CoA <=> trans-Hexadec-2-enoyl-CoA + H2O (R04738, EC 4.2.1.17). Catalysed by enoyl-CoA hydratase: 129002562, 129004155; enoyl-CoA hydratase / long-chain 3-hydroxyacyl-CoA dehydrogenase: Mtpalpha (129000982).
(3) (S)-3-Hydroxyhexadecanoyl-CoA <=> 3-Oxopalmitoyl-CoA. (S)-3-Hydroxyhexadecanoyl-CoA + NAD+ <=> 3-Oxopalmitoyl-CoA + NADH + H+ (R04737, EC 1.1.1.211, 1.1.1.35). Catalysed by 3-hydroxyacyl-CoA dehydrogenase: 128989622, 128990055; enoyl-CoA hydratase / long-chain 3-hydroxyacyl-CoA dehydrogenase: Mtpalpha.
(4) 3-Oxopalmitoyl-CoA <=> Tetradecanoyl-CoA + Acetyl-CoA. Tetradecanoyl-CoA + Acetyl-CoA <=> CoA + 3-Oxopalmitoyl-CoA (R03991, EC 2.3.1.16). Catalysed by acetyl-CoA acyltransferase 2: 128996283, 128996329; acetyl-CoA acyltransferase: Mtpbeta (128994063).
(5) Tetradecanoyl-CoA <=> trans-Tetradec-2-enoyl-CoA. Tetradecanoyl-CoA + FAD <=> trans-Tetradec-2-enoyl-CoA + FADH2 (R03990, EC 1.3.8.7, 1.3.8.9). Catalysed by acyl-CoA dehydrogenase: Mcad; very long chain acyl-CoA dehydrogenase: Acadvl.
(6) trans-Tetradec-2-enoyl-CoA <=> (S)-3-Hydroxytetradecanoyl-CoA. (S)-3-Hydroxytetradecanoyl-CoA <=> trans-Tetradec-2-enoyl-CoA + H2O (R04740, EC 4.2.1.17). Catalysed by enoyl-CoA hydratase: 129002562, 129004155; enoyl-CoA hydratase / long-chain 3-hydroxyacyl-CoA dehydrogenase: Mtpalpha.
(7) (S)-3-Hydroxytetradecanoyl-CoA <=> 3-Oxotetradecanoyl-CoA. (S)-3-Hydroxytetradecanoyl-CoA + NAD+ <=> 3-Oxotetradecanoyl-CoA + NADH (R04739, EC 1.1.1.211, 1.1.1.35). Catalysed by 3-hydroxyacyl-CoA dehydrogenase: 128989622, 128990055; enoyl-CoA hydratase / long-chain 3-hydroxyacyl-CoA dehydrogenase: Mtpalpha.
(8) 3-Oxotetradecanoyl-CoA <=> Lauroyl-CoA + Acetyl-CoA. Lauroyl-CoA + Acetyl-CoA <=> CoA + 3-Oxotetradecanoyl-CoA (R03858, EC 2.3.1.16). Catalysed by acetyl-CoA acyltransferase 2: 128996283, 128996329; acetyl-CoA acyltransferase: Mtpbeta.
(9) Lauroyl-CoA <=> 2-trans-Dodecenoyl-CoA. Lauroyl-CoA + FAD <=> 2-trans-Dodecenoyl-CoA + FADH2 (R03857, EC 1.3.8.7). Catalysed by acyl-CoA dehydrogenase: Mcad.
(10) 2-trans-Dodecenoyl-CoA <=> (S)-3-Hydroxydodecanoyl-CoA. (S)-3-Hydroxydodecanoyl-CoA <=> 2-trans-Dodecenoyl-CoA + H2O (R04170, EC 4.2.1.17). Catalysed by enoyl-CoA hydratase: 129002562, 129004155; enoyl-CoA hydratase / long-chain 3-hydroxyacyl-CoA dehydrogenase: Mtpalpha.
(11) (S)-3-Hydroxydodecanoyl-CoA <=> 3-Oxododecanoyl-CoA. (S)-3-Hydroxydodecanoyl-CoA + NAD+ <=> 3-Oxododecanoyl-CoA + NADH + H+ (R04741, EC 1.1.1.211, 1.1.1.35). Catalysed by 3-hydroxyacyl-CoA dehydrogenase: 128989622, 128990055; enoyl-CoA hydratase / long-chain 3-hydroxyacyl-CoA dehydrogenase: Mtpalpha.
(12) 3-Oxododecanoyl-CoA <=> Decanoyl-CoA + Acetyl-CoA. Decanoyl-CoA + Acetyl-CoA <=> CoA + 3-Oxododecanoyl-CoA (R04742, EC 2.3.1.16). Catalysed by acetyl-CoA acyltransferase 2: 128996283, 128996329; acetyl-CoA acyltransferase: Mtpbeta.
(13) Decanoyl-CoA <=> trans-Dec-2-enoyl-CoA. Decanoyl-CoA + FAD <=> trans-Dec-2-enoyl-CoA + FADH2 (R04754, EC 1.3.8.7). Catalysed by acyl-CoA dehydrogenase: Mcad.
(14) trans-Dec-2-enoyl-CoA <=> (S)-Hydroxydecanoyl-CoA. (S)-Hydroxydecanoyl-CoA <=> trans-Dec-2-enoyl-CoA + H2O (R04744, EC 4.2.1.17). Catalysed by enoyl-CoA hydratase: 129002562, 129004155; enoyl-CoA hydratase / long-chain 3-hydroxyacyl-CoA dehydrogenase: Mtpalpha.
(15) (S)-Hydroxydecanoyl-CoA <=> 3-Oxodecanoyl-CoA. (S)-Hydroxydecanoyl-CoA + NAD+ <=> 3-Oxodecanoyl-CoA + NADH + H+ (R04743, EC 1.1.1.211, 1.1.1.35). Catalysed by 3-hydroxyacyl-CoA dehydrogenase: 128989622, 128990055; enoyl-CoA hydratase / long-chain 3-hydroxyacyl-CoA dehydrogenase: Mtpalpha.
(16) 3-Oxodecanoyl-CoA <=> Octanoyl-CoA + Acetyl-CoA. Octanoyl-CoA + Acetyl-CoA <=> CoA + 3-Oxodecanoyl-CoA (R03778, EC 2.3.1.16). Catalysed by acetyl-CoA acyltransferase 2: 128996283, 128996329; acetyl-CoA acyltransferase: Mtpbeta.
(17) Octanoyl-CoA <=> trans-Oct-2-enoyl-CoA. Octanoyl-CoA + FAD <=> trans-Oct-2-enoyl-CoA + FADH2 (R03777, EC 1.3.8.7). Catalysed by acyl-CoA dehydrogenase: Mcad.
(18) trans-Oct-2-enoyl-CoA <=> (S)-3-Hydroxyoctanoyl-CoA. (S)-3-Hydroxyoctanoyl-CoA <=> trans-Oct-2-enoyl-CoA + H2O (R04746, EC 4.2.1.17). Catalysed by enoyl-CoA hydratase: 129002562, 129004155; enoyl-CoA hydratase / long-chain 3-hydroxyacyl-CoA dehydrogenase: Mtpalpha.
(19) (S)-3-Hydroxyoctanoyl-CoA <=> 3-Oxooctanoyl-CoA. (S)-3-Hydroxyoctanoyl-CoA + NAD+ <=> 3-Oxooctanoyl-CoA + NADH + H+ (R04745, EC 1.1.1.211, 1.1.1.35). Catalysed by 3-hydroxyacyl-CoA dehydrogenase: 128989622, 128990055; enoyl-CoA hydratase / long-chain 3-hydroxyacyl-CoA dehydrogenase: Mtpalpha.
(20) 3-Oxooctanoyl-CoA <=> Hexanoyl-CoA + Acetyl-CoA. Hexanoyl-CoA + Acetyl-CoA <=> CoA + 3-Oxooctanoyl-CoA (R04747, EC 2.3.1.16). Catalysed by acetyl-CoA acyltransferase 2: 128996283, 128996329; acetyl-CoA acyltransferase: Mtpbeta.
(21) Hexanoyl-CoA <=> trans-Hex-2-enoyl-CoA. Hexanoyl-CoA + FAD <=> trans-Hex-2-enoyl-CoA + FADH2 (R04751, EC 1.3.8.1, 1.3.8.5, 1.3.8.7). Catalysed by butyryl-CoA dehydrogenase: 128998100, 128998176; acyl-CoA dehydrogenase: Mcad; short-chain 2-methylacyl-CoA dehydrogenase: 129004648.
(22) trans-Hex-2-enoyl-CoA <=> (S)-Hydroxyhexanoyl-CoA. (S)-Hydroxyhexanoyl-CoA <=> trans-Hex-2-enoyl-CoA + H2O (R04749, EC 4.2.1.17). Catalysed by enoyl-CoA hydratase: 129002562, 129004155; enoyl-CoA hydratase / long-chain 3-hydroxyacyl-CoA dehydrogenase: Mtpalpha.
(23) (S)-Hydroxyhexanoyl-CoA <=> 3-Oxohexanoyl-CoA. (S)-Hydroxyhexanoyl-CoA + NAD+ <=> 3-Oxohexanoyl-CoA + NADH + H+ (R04748, EC 1.1.1.211, 1.1.1.35). Catalysed by 3-hydroxyacyl-CoA dehydrogenase: 128989622, 128990055; enoyl-CoA hydratase / long-chain 3-hydroxyacyl-CoA dehydrogenase: Mtpalpha.
(24) 3-Oxohexanoyl-CoA <=> Butanoyl-CoA + Acetyl-CoA. Acetyl-CoA + Butanoyl-CoA <=> CoA + 3-Oxohexanoyl-CoA (R01177, EC 2.3.1.16, 2.3.1.9). Catalysed by acetyl-CoA C-acetyltransferase: Acat1 (128992347), Acat2 (128992749), 128993493; acetyl-CoA acyltransferase 2: 128996283, 128996329; acetyl-CoA acyltransferase: Mtpbeta.
(25) Butanoyl-CoA <=> Crotonoyl-CoA. Butanoyl-CoA + FAD <=> FADH2 + Crotonoyl-CoA (R01175, EC 1.3.8.1, 1.3.8.7). Catalysed by butyryl-CoA dehydrogenase: 128998100, 128998176; acyl-CoA dehydrogenase: Mcad; short-chain 2-methylacyl-CoA dehydrogenase: 129004648.
(26) Crotonoyl-CoA <=> (S)-3-Hydroxybutanoyl-CoA. (S)-3-Hydroxybutanoyl-CoA <=> Crotonoyl-CoA + H2O (R03026, EC 4.2.1.17). Catalysed by enoyl-CoA hydratase: 129002562, 129004155; enoyl-CoA hydratase / long-chain 3-hydroxyacyl-CoA dehydrogenase: Mtpalpha.
(27) (S)-3-Hydroxybutanoyl-CoA <=> Acetoacetyl-CoA. (S)-3-Hydroxybutanoyl-CoA + NAD+ <=> Acetoacetyl-CoA + NADH + H+ (R01975, EC 1.1.1.35). Catalysed by 3-hydroxyacyl-CoA dehydrogenase: 128989622, 128990055.
(28) Acetoacetyl-CoA <=> Acetyl-CoA. 2 Acetyl-CoA <=> CoA + Acetoacetyl-CoA (R00238, EC 2.3.1.16, 2.3.1.9). Catalysed by acetyl-CoA C-acetyltransferase: Acat1, Acat2, 128993493; acetyl-CoA acyltransferase 2: 128996283, 128996329; acetyl-CoA acyltransferase: Mtpbeta.

Reaction sequence 3:
(1) Acyl-CoA + Acetyl-CoA => 3-Oxoacyl-CoA. Acyl-CoA + Acetyl-CoA <=> CoA + 3-Oxoacyl-CoA (R00391, EC 2.3.1.16). Catalysed by acetyl-CoA acyltransferase 2: 128996283, 128996329; acetyl-CoA acyltransferase: Mtpbeta.
(2) 3-Oxoacyl-CoA => (3S)-3-Hydroxyacyl-CoA. (3S)-3-Hydroxyacyl-CoA + NAD+ <=> 3-Oxoacyl-CoA + NADH + H+ (R01778, EC 1.1.1.211, 1.1.1.35). Catalysed by 3-hydroxyacyl-CoA dehydrogenase: 128989622, 128990055; enoyl-CoA hydratase / long-chain 3-hydroxyacyl-CoA dehydrogenase: Mtpalpha.
(3) (3S)-3-Hydroxyacyl-CoA => trans-2,3-Dehydroacyl-CoA. (3S)-3-Hydroxyacyl-CoA <=> trans-2,3-Dehydroacyl-CoA + H2O (R02685, EC 4.2.1.17). Catalysed by enoyl-CoA hydratase: 129002562, 129004155; enoyl-CoA hydratase / long-chain 3-hydroxyacyl-CoA dehydrogenase: Mtpalpha.
(4) trans-2,3-Dehydroacyl-CoA => Acyl-CoA. Acyl-CoA + NADP+ <=> trans-2,3-Dehydroacyl-CoA + NADPH + H+ (R07162, EC 1.3.1.38). Catalysed by mitochondrial enoyl-[acyl-carrier protein] reductase / trans-2-enoyl-CoA reductase: 128990210, 128990268, 129005947.
(5) From the substrate of step 1: Butanoyl-CoA + Acetyl-CoA <=> 3-Oxohexanoyl-CoA. Reaction R01177 (Acat1, Acat2, 128993493, 128996283, 128996329, Mtpbeta), as in step 24 of reaction sequence 2.
(6) 3-Oxohexanoyl-CoA <=> (S)-Hydroxyhexanoyl-CoA. Reaction R04748 (128989622, 128990055, Mtpalpha), as in step 23 of reaction sequence 2.
(7) (S)-Hydroxyhexanoyl-CoA <=> trans-Hex-2-enoyl-CoA. Reaction R04749 (129002562, 129004155, Mtpalpha), as in step 22 of reaction sequence 2.
(8) trans-Hex-2-enoyl-CoA <=> Hexanoyl-CoA. trans-Hex-2-enoyl-CoA + NADPH + H+ <=> Hexanoyl-CoA + NADP+ (R06985, EC 1.3.1.38). Catalysed by mitochondrial enoyl-[acyl-carrier protein] reductase / trans-2-enoyl-CoA reductase: 128990210, 128990268, 129005947.
(9) Hexanoyl-CoA + Acetyl-CoA <=> 3-Oxooctanoyl-CoA. Reaction R04747 (128996283, 128996329, Mtpbeta), as in step 20 of reaction sequence 2.
(10) 3-Oxooctanoyl-CoA <=> (S)-3-Hydroxyoctanoyl-CoA. Reaction R04745 (128989622, 128990055, Mtpalpha), as in step 19 of reaction sequence 2.
(11) (S)-3-Hydroxyoctanoyl-CoA <=> trans-Oct-2-enoyl-CoA. Reaction R04746 (129002562, 129004155, Mtpalpha), as in step 18 of reaction sequence 2.
(12) trans-Oct-2-enoyl-CoA <=> Octanoyl-CoA. Octanoyl-CoA + NADP+ <=> trans-Oct-2-enoyl-CoA + NADPH + H+ (R03776, EC 1.3.1.38). Catalysed by mitochondrial enoyl-[acyl-carrier protein] reductase / trans-2-enoyl-CoA reductase: 128990210, 128990268, 129005947.
(13) Octanoyl-CoA + Acetyl-CoA <=> 3-Oxodecanoyl-CoA. Reaction R03778 (128996283, 128996329, Mtpbeta), as in step 16 of reaction sequence 2.
(14) 3-Oxodecanoyl-CoA <=> (S)-Hydroxydecanoyl-CoA. Reaction R04743 (128989622, 128990055, Mtpalpha), as in step 15 of reaction sequence 2.
(15) (S)-Hydroxydecanoyl-CoA <=> trans-Dec-2-enoyl-CoA. Reaction R04744 (129002562, 129004155, Mtpalpha), as in step 14 of reaction sequence 2.
(16) trans-Dec-2-enoyl-CoA <=> Decanoyl-CoA. Decanoyl-CoA + NADP+ <=> trans-Dec-2-enoyl-CoA + NADPH + H+ (R04753, EC 1.3.1.38). Catalysed by mitochondrial enoyl-[acyl-carrier protein] reductase / trans-2-enoyl-CoA reductase: 128990210, 128990268, 129005947.
(17) Decanoyl-CoA + Acetyl-CoA <=> 3-Oxododecanoyl-CoA. Reaction R04742 (128996283, 128996329, Mtpbeta), as in step 12 of reaction sequence 2.
(18) 3-Oxododecanoyl-CoA <=> (S)-3-Hydroxydodecanoyl-CoA. Reaction R04741 (128989622, 128990055, Mtpalpha), as in step 11 of reaction sequence 2.
(19) (S)-3-Hydroxydodecanoyl-CoA <=> 2-trans-Dodecenoyl-CoA. Reaction R04170 (129002562, 129004155, Mtpalpha), as in step 10 of reaction sequence 2.
(20) 2-trans-Dodecenoyl-CoA <=> Lauroyl-CoA. Lauroyl-CoA + NADP+ <=> 2-trans-Dodecenoyl-CoA + NADPH + H+ (R03856, EC 1.3.1.38). Catalysed by mitochondrial enoyl-[acyl-carrier protein] reductase / trans-2-enoyl-CoA reductase: 128990210, 128990268, 129005947.
(21) Lauroyl-CoA + Acetyl-CoA <=> 3-Oxotetradecanoyl-CoA. Reaction R03858 (128996283, 128996329, Mtpbeta), as in step 8 of reaction sequence 2.
(22) 3-Oxotetradecanoyl-CoA <=> (S)-3-Hydroxytetradecanoyl-CoA. Reaction R04739 (128989622, 128990055, Mtpalpha), as in step 7 of reaction sequence 2.
(23) (S)-3-Hydroxytetradecanoyl-CoA <=> trans-Tetradec-2-enoyl-CoA. Reaction R04740 (129002562, 129004155, Mtpalpha), as in step 6 of reaction sequence 2.
(24) trans-Tetradec-2-enoyl-CoA <=> Tetradecanoyl-CoA. Tetradecanoyl-CoA + NADP+ <=> trans-Tetradec-2-enoyl-CoA + NADPH + H+ (R03989, EC 1.3.1.38). Catalysed by mitochondrial enoyl-[acyl-carrier protein] reductase / trans-2-enoyl-CoA reductase: 128990210, 128990268, 129005947.
(25) Tetradecanoyl-CoA + Acetyl-CoA <=> 3-Oxopalmitoyl-CoA. Reaction R03991 (128996283, 128996329, Mtpbeta), as in step 4 of reaction sequence 2.
(26) 3-Oxopalmitoyl-CoA <=> (S)-3-Hydroxyhexadecanoyl-CoA. Reaction R04737 (128989622, 128990055, Mtpalpha), as in step 3 of reaction sequence 2.
(27) (S)-3-Hydroxyhexadecanoyl-CoA <=> trans-Hexadec-2-enoyl-CoA. Reaction R04738 (129002562, 129004155, Mtpalpha), as in step 2 of reaction sequence 2.
(28) trans-Hexadec-2-enoyl-CoA <=> Palmitoyl-CoA. Palmitoyl-CoA + NADP+ <=> trans-Hexadec-2-enoyl-CoA + NADPH + H+ (R01278, EC 1.3.1.38). Catalysed by mitochondrial enoyl-[acyl-carrier protein] reductase / trans-2-enoyl-CoA reductase: 128990210, 128990268, 129005947.

Reaction sequence 4:
(1) Acetyl-CoA + Oxaloacetate <=> Citrate. Citrate + CoA <=> Acetyl-CoA + H2O + Oxaloacetate (R00351, EC 2.3.3.1). Catalysed by citrate synthase: kdn (128991714).
(2) Citrate <=> Isocitrate. Citrate <=> cis-Aconitate + H2O (R01325, EC 4.2.1.3). Catalysed by aconitate hydratase: 128987588, 128999566, 128999661. Then: Isocitrate <=> cis-Aconitate + H2O (R01900, EC 4.2.1.3). Catalysed by aconitate hydratase: 128987588, 128999566, 128999661. Alternatively: Citrate <=> Isocitrate (R01324, EC 4.2.1.3). Catalysed by aconitate hydratase: 128987588, 128999566, 128999661.
(3) Isocitrate <=> 2-Oxoglutarate. Isocitrate + NADP+ <=> Oxalosuccinate + NADPH + H+ (R01899, EC 1.1.1.42). Catalysed by isocitrate dehydrogenase: Idh (128988331), 128993387. Then: Oxalosuccinate <=> 2-Oxoglutarate + CO2 (R00268, EC 1.1.1.42). Catalysed by isocitrate dehydrogenase: Idh, 128993387. Alternatively: Isocitrate + NADP+ <=> 2-Oxoglutarate + CO2 + NADPH + H+ (R00267, EC 1.1.1.42). Catalysed by isocitrate dehydrogenase: Idh, 128993387. Alternatively: Isocitrate + NAD+ <=> 2-Oxoglutarate + CO2 + NADH + H+ (R00709, EC 1.1.1.41). Catalysed by isocitrate dehydrogenase (NAD+): Idh3b (128983384), 128984665, 128992102, 128997981, Idh3a (129002810).
(4) 2-Oxoglutarate + Enzyme N6-(lipoyl)lysine => [Dihydrolipoyllysine-residue succinyltransferase] S-succinyldihydrolipoyllysine. 2-Oxoglutarate + Thiamin diphosphate <=> 3-Carboxy-1-hydroxypropyl-ThPP + CO2 (R00621, EC 1.2.4.2). Catalysed by 2-oxoglutarate dehydrogenase E1 component: Nc73EF (128988117). Then: 3-Carboxy-1-hydroxypropyl-ThPP + Enzyme N6-(lipoyl)lysine <=> [Dihydrolipoyllysine-residue succinyltransferase] S-succinyldihydrolipoyllysine + Thiamin diphosphate (R03316, EC 1.2.4.2). Catalysed by 2-oxoglutarate dehydrogenase E1 component: Nc73EF. Alternatively: 2-Oxoglutarate + Enzyme N6-(lipoyl)lysine <=> [Dihydrolipoyllysine-residue succinyltransferase] S-succinyldihydrolipoyllysine + CO2 (R01700, EC 1.2.4.2). Catalysed by 2-oxoglutarate dehydrogenase E1 component: Nc73EF.
(5) [Dihydrolipoyllysine-residue succinyltransferase] S-succinyldihydrolipoyllysine => Succinyl-CoA + Enzyme N6-(dihydrolipoyl)lysine. Succinyl-CoA + Enzyme N6-(dihydrolipoyl)lysine <=> CoA + [Dihydrolipoyllysine-residue succinyltransferase] S-succinyldihydrolipoyllysine (R02570, EC 2.3.1.61). Catalysed by 2-oxoglutarate dehydrogenase E2 component (dihydrolipoamide succinyltransferase): 128985970.
(6) Enzyme N6-(dihydrolipoyl)lysine <=> Enzyme N6-(lipoyl)lysine. Enzyme N6-(dihydrolipoyl)lysine + NAD+ <=> Enzyme N6-(lipoyl)lysine + NADH + H+ (R07618, EC 1.8.1.4). Catalysed by dihydrolipoyl dehydrogenase: 128993985, 128994263.
(7) Succinyl-CoA <=> Succinate. GTP + Succinate + CoA <=> GDP + Orthophosphate + Succinyl-CoA (R00432, EC 6.2.1.4). Catalysed by succinyl-CoA synthetase alpha subunit: 128982204, Scsalpha1 (128983685); succinyl-CoA synthetase beta subunit: ScsbetaA (128992155), ScsbetaG (128998186). Alternatively: ITP + Succinate + CoA <=> IDP + Orthophosphate + Succinyl-CoA (R00727, EC 6.2.1.4). Catalysed by succinyl-CoA synthetase alpha subunit: 128982204, Scsalpha1; succinyl-CoA synthetase beta subunit: ScsbetaA, ScsbetaG.
(8) Succinate <=> Fumarate. Quinone + Succinate <=> Hydroquinone + Fumarate (R02164, EC 1.3.5.1). Catalysed by succinate dehydrogenase (ubiquinone) flavoprotein subunit: 128988372, 128990515; succinate dehydrogenase (ubiquinone) iron-sulfur subunit: 128991834, 128991853; succinate dehydrogenase (ubiquinone) cytochrome b560 subunit: 128993528; succinate dehydrogenase (ubiquinone) membrane anchor subunit: SdhD (128983022).
(9) Fumarate <=> (S)-Malate. (S)-Malate <=> Fumarate + H2O (R01082, EC 4.2.1.2). Catalysed by fumarate hydratase, class II: 128986005.
(10) (S)-Malate <=> Oxaloacetate. (S)-Malate + NAD+ <=> Oxaloacetate + NADH + H+ (R00342, EC 1.1.1.37). Catalysed by malate dehydrogenase: 128987360, 128987700; malate dehydrogenase: 128998346, 128998390.

Reaction sequence 5:
(1) beta-D-Glucose 6-phosphate <=> D-Glucono-1,5-lactone 6-phosphate. beta-D-Glucose 6-phosphate + NADP+ <=> D-Glucono-1,5-lactone 6-phosphate + NADPH + H+ (R02736, EC 1.1.1.363, 1.1.1.49). Catalysed by glucose-6-phosphate 1-dehydrogenase: Zw (128997808). Alternatively: beta-D-Glucose 6-phosphate + NAD+ <=> D-Glucono-1,5-lactone 6-phosphate + NADH + H+ (R10907, EC 1.1.1.363). Catalysed by glucose-6-phosphate 1-dehydrogenase: Zw.
(2) D-Glucono-1,5-lactone 6-phosphate <=> 6-Phospho-D-gluconate. D-Glucono-1,5-lactone 6-phosphate + H2O <=> 6-Phospho-D-gluconate (R02035, EC 3.1.1.31). Catalysed by 6-phosphogluconolactonase: 128994655, 129005428.
(3) 6-Phospho-D-gluconate <=> D-Ribulose 5-phosphate. 6-Phospho-D-gluconate + NADP+ <=> D-Ribulose 5-phosphate + CO2 + NADPH + H+ (R01528, EC 1.1.1.44). Catalysed by 6-phosphogluconate dehydrogenase: 128991858, 128991877. Alternatively: 6-Phospho-D-gluconate + NAD+ <=> D-Ribulose 5-phosphate + CO2 + NADH + H+ (R10221, EC 1.1.1.343). Catalysed by 6-phosphogluconate dehydrogenase: 128991858, 128991877.
(4) D-Ribulose 5-phosphate <=> D-Xylulose 5-phosphate (R01529, EC 5.1.3.1). Catalysed by ribulose-phosphate 3-epimerase: 128998597, 128998650.
(5) From the product of step 3: D-Ribulose 5-phosphate <=> D-Ribose 5-phosphate. D-Ribose 5-phosphate <=> D-Ribulose 5-phosphate (R01056, EC 5.3.1.6). Catalysed by ribose 5-phosphate isomerase A: Rpi (128987238).
(6) D-Ribose 5-phosphate + D-Xylulose 5-phosphate <=> Sedoheptulose 7-phosphate + D-Glyceraldehyde 3-phosphate. Sedoheptulose 7-phosphate + D-Glyceraldehyde 3-phosphate <=> D-Ribose 5-phosphate + D-Xylulose 5-phosphate (R01641, EC 2.2.1.1). Catalysed by transketolase: 129005630, 129006012.
(7) Sedoheptulose 7-phosphate + D-Glyceraldehyde 3-phosphate <=> D-Erythrose 4-phosphate + D-Fructose 6-phosphate (R08575, EC 2.2.1.2). Catalysed by transaldolase: 128987815, 128988114.
(8) D-Erythrose 4-phosphate + D-Xylulose 5-phosphate <=> D-Fructose 6-phosphate + D-Glyceraldehyde 3-phosphate. D-Fructose 6-phosphate + D-Glyceraldehyde 3-phosphate <=> D-Erythrose 4-phosphate + D-Xylulose 5-phosphate (R01067, EC 2.2.1.1). Catalysed by transketolase: 129005630, 129006012.

This pathway is Metabolic pathways - Macrosteles quadrilineatus (aster leafhopper).
KEGG pathway mqu01100
Class: Pathway map
